A KEGG organism pathway
Organism: Mycobacterium tuberculosis EAI5/NITR206 (Prokaryotes > Bacteria > Actinomycetota > Mycobacterium)
The steps and any description are KEGG's general ones. This genome's genes are matched to them by orthology.

Genes:
- J114_17115: ATP-dependent DNA helicase [K03657; EC 5.6.2.4]
- J114_05090: ATP-dependent DNA helicase PcrA [K03657; EC 5.6.2.4]
- J114_17135: ATP-dependent DNA helicase [K03657; EC 5.6.2.4]
- xseA (J114_05990): exodeoxyribonuclease VII large subunit [K03601; EC 3.1.11.6]
- J114_05985: exodeoxyribonuclease VII small subunit [K03602; EC 3.1.11.6]
- J114_13265: hypothetical protein [K03111]
- J114_00295: single-stranded DNA-binding protein [K03111]
- dnaE (J114_08300): DNA polymerase III subunit alpha [K02337; EC 2.7.7.7]
- J114_00010: DNA polymerase III subunit beta [K02338; EC 2.7.7.7]
- J114_19870: DNA polymerase III subunits gamma and tau [K02343; EC 2.7.7.7]
- J114_12930: hypothetical protein [K02340; EC 2.7.7.7]
- J114_19465: DNA polymerase III subunit delta' [K02341; EC 2.7.7.7]
- J114_11740: hypothetical protein [K02342; EC 2.7.7.7]
- J114_19820: DNA polymerase III subunit epsilon [K02342; EC 2.7.7.7]
- ligA (J114_16105): NAD-dependent DNA ligase LigA [K01972; EC 6.5.1.2]

This pathway is Mismatch repair - Mycobacterium tuberculosis EAI5/NITR206.
KEGG pathway mtue03430
Class: Genetic Information Processing > Replication and repair

DNA mismatch repair (MMR) is a highly conserved biological pathway that plays a key role in maintaining genomic stability. MMR corrects DNA mismatches generated during DNA replication, thereby preventing mutations from becoming permanent in dividing cells. MMR also suppresses homologous recombination and was recently shown to play a role in DNA damage signaling. Defects in MMR are associated with genome-wide instability, predisposition to certain types of cancer including HNPCC, resistance to certain chemotherapeutic agents, and abnormalities in meiosis and sterility in mammalian systems. The Escherichia coli MMR pathway has been extensively studied and is well characterized. In E. coli, the mismatch-activated MutS-MutL-ATP complex licenses MutH to incise the nearest unmethylated GATC sequence. UvrD and an exonuclease generate a gap. This gap is filled by pol III and DNA ligase. The GATC sites are then methylated by Dam. Several human MMR proteins have been identified based on their homology to E. coli MMR proteins. These include human homologs of MutS and MutL. Although E. coli MutS and MutL proteins are homodimers, human MutS and MutL homologs are heterodimers. The role of hemimethylated dGATC sites as a signal for strand discrimination is not conserved from E. coli to human. Human MMR is presumed to be nick-directed in vivo, and is thought to discriminate daughter and template strands using a strand-specific nick.
